A KEGG organism pathway
Organism: Aminobacter sp. MDW-2 (Prokaryotes > Bacteria > Alphaproteobacteria > Aminobacter)
Genes are placed on KEGG's reference pathway by orthology. The organism may not use every step.
Only part of this genome's gene assignments is listed here.

## Reactions
  Malonyl-[acp] methyl ester => 3-Ketoglutaryl-[acp] methyl ester. Malonyl-[acp] methyl ester + Malonyl-[acyl-carrier protein] <=> 3-Ketoglutaryl-[acp] methyl ester + CO2 + Acyl-carrier protein (R10115, EC 2.3.1.41). Catalysed by 3-oxoacyl-[acyl-carrier-protein] synthase I: fabB (H5P29_00060).
  Enoylglutaryl-[acp] methyl ester => Glutaryl-[acp] methyl ester. Enoylglutaryl-[acp] methyl ester + NADPH + H+ <=> Glutaryl-[acp] methyl ester + NADP+ (R10118, EC 1.3.1.10). Catalysed by enoyl-[acyl-carrier protein] reductase I: fabI (H5P29_00065), fabI (H5P29_25175).
  Glutaryl-[acp] methyl ester => 3-Ketopimeloyl-[acp] methyl ester. Glutaryl-[acp] methyl ester + Malonyl-[acyl-carrier protein] <=> 3-Ketopimeloyl-[acp] methyl ester + CO2 + Acyl-carrier protein (R10119, EC 2.3.1.41). Catalysed by 3-oxoacyl-[acyl-carrier-protein] synthase I: fabB.
  Enoylpimeloyl-[acp] methyl ester => Pimeloyl-[acyl-carrier protein] methyl ester. Enoylpimeloyl-[acp] methyl ester + NADPH + H+ <=> Pimeloyl-[acyl-carrier protein] methyl ester + NADP+ (R10122, EC 1.3.1.10). Catalysed by enoyl-[acyl-carrier protein] reductase I: fabI.
  Dethiobiotin => Biotin. Dethiobiotin + Sulfur donor + 2 S-Adenosyl-L-methionine + 2 e- + 2 H+ <=> Biotin + 2 L-Methionine + 2 5'-Deoxyadenosine (R01078, EC 2.8.1.6). Catalysed by biotin synthase: bioB (H5P29_20785).

This pathway is Biotin metabolism - Aminobacter sp. MDW-2.
KEGG pathway amiw00780
Class: Metabolism > Metabolism of cofactors and vitamins

Biotin (vitamin H or vitamin B7) is the essential cofactor of biotin-dependent carboxylases, such as pyruvate carboxylase and acetyl-CoA carboxylase. Mammals cannot synthesize biotin, while in bacteria, fungi, and plants it is synthesized from pimelate thioester through different pathways. In E. coli and many organisms, pimelate thioester is derived from malonyl-ACP. The pathway starts with the methylation to malonyl-ACP methyl ester, followed by the fatty acid chain elongation cycle to form pimeloyl-ACP methyl ester, which is then demethylated to form pimeloyl-ACP. Pimeloyl-ACP is converted to biotin through the final four steps in the biotin bicyclic ring assembly, which are conserved among biotin-producing organisms. In B. subtilis, biotin is derived from pimeloyl-ACP formed by oxidative cleavage of long-chain acyl-ACPs. Some bacteria synthesize biotin from pimeloyl-CoA derived from pimelate. Biotin is covalently attached to biotin-dependent carboxylase by biotin protein ligase, also known as holocarboxylase synthase in mammals, to form an active holocarboxylase. After degradation of the biotinylated carboxylase into biocytin, it is further degraded by biotinidase to release free biotin, which is recycled in holocarboxylase synthesis. Biotin is catabolized by beta-oxidation of the valeric acid side chain or oxidation of sulfur in the heterocyclic ring.
